glycolysis V (Pyrococcus) in an organism or community that the file does not name
Subsystem of miBC2022_Adlercreutzia_aquisgranensis_DSM108611-draft (thh32/MiMiC2), a genome-scale metabolic model of an organism or community that the file does not name. It holds 16 reactions and 4 genes.

1. 2-phospho-D-glycerate hydro-lyase (phosphoenolpyruvate-forming) (rxn00459_c0), EC 4.2.1.11
   2-Phospho-D-glycerate <-> H2O + Phosphoenolpyruvate  (cytosol)
   Genes: NODE_6_length_162933_cov_400.537518_43349_44638

2. ATP:pyruvate 2-O-phosphotransferase (rxn00148_c0), EC 2.7.1.40
   H+ + ADP + Phosphoenolpyruvate -> Pyruvate + ATP  (cytosol)
   Genes: NODE_11_length_131624_cov_385.780763_93434_94798

3. GTP:pyruvate 2-O-phosphotransferase (rxn00304_c0), EC 2.7.1.40
   H+ + Phosphoenolpyruvate + GDP -> Pyruvate + GTP  (cytosol)
   Genes: NODE_11_length_131624_cov_385.780763_93434_94798

4. CTP:pyruvate 2-O-phosphotransferase (rxn00411_c0), EC 2.7.1.40
   H+ + Phosphoenolpyruvate + CDP -> Pyruvate + CTP  (cytosol)
   Genes: NODE_11_length_131624_cov_385.780763_93434_94798

5. UTP:pyruvate 2-O-phosphotransferase (rxn00460_c0), EC 2.7.1.40
   H+ + UDP + Phosphoenolpyruvate -> Pyruvate + UTP  (cytosol)
   Genes: NODE_11_length_131624_cov_385.780763_93434_94798

6. ITP:pyruvate 2-O-phosphotransferase (rxn00517_c0), EC 2.7.1.40
   H+ + Phosphoenolpyruvate + IDP -> Pyruvate + ITP  (cytosol)
   Genes: NODE_11_length_131624_cov_385.780763_93434_94798

7. dATP:pyruvate 2-O-phosphotransferase (rxn00840_c0), EC 2.7.1.40
   H+ + Phosphoenolpyruvate + dADP -> Pyruvate + dATP  (cytosol)
   Genes: NODE_11_length_131624_cov_385.780763_93434_94798

8. dGTP:pyruvate 2-O-phosphotransferase (rxn01354_c0), EC 2.7.1.40
   H+ + Phosphoenolpyruvate + dGDP -> Pyruvate + dGTP  (cytosol)
   Genes: NODE_11_length_131624_cov_385.780763_93434_94798

9. NTP:pyruvate O2-phosphotransferase (rxn01667_c0), EC 2.7.1.40
   H+ + Phosphoenolpyruvate + NDP -> Pyruvate + NTP  (cytosol)
   Genes: NODE_11_length_131624_cov_385.780763_93434_94798

10. D-glucose-6-phosphate aldose-ketose-isomerase (rxn00558_c0), EC 5.3.1.9
   D-glucose-6-phosphate <-> D-fructose-6-phosphate  (cytosol)

11. beta-D-Glucose 6-phosphate ketol-isomerase (rxn02380_c0), EC 5.3.1.9
   beta-D-Glucose 6-phosphate <-> D-fructose-6-phosphate  (cytosol)

12. D-glyceraldehyde-3-phosphate aldose-ketose-isomerase (rxn00747_c0), EC 5.3.1.1
   Glyceraldehyde3-phosphate <-> Glycerone-phosphate  (cytosol)
   Genes: NODE_4_length_210001_cov_364.168847_4839_5591

13. 2-Phospho-D-glycerate 2,3-phosphomutase (rxn01106_c0), EC 5.4.2.12
   2-Phospho-D-glycerate <-> 3-Phosphoglycerate  (cytosol)
   Genes: NODE_4_length_210001_cov_364.168847_5745_7271

14. alpha-D-Glucose 6-phosphate ketol-isomerase (rxn01977_c0), EC 5.3.1.9
   D-glucose-6-phosphate <-> beta-D-Glucose 6-phosphate  (cytosol)

15. 3-Phospho-D-erythronate hydro-lyase (rxn02936_c0), EC 4.2.1.11
   3-Phospho-D-erythronate <-> H2O + Phosphoenol-4-deoxy-3-tetrulosonate  (cytosol)
   Genes: NODE_6_length_162933_cov_400.537518_43349_44638

16. alpha-D-Glucose 6-phosphate ketol-isomerase (rxn15364_c0), EC 5.3.1.9
   6-O-phosphonato-alpha-D-glucopyranose <-> 6-O-phosphonato-beta-D-fructofuranose  (cytosol)